Methane metabolism in Capnocytophaga canimorsus Cc5
Subsystem of KBase model GCF_000220625.1, a genome-scale metabolic model of Capnocytophaga canimorsus Cc5. It holds 3 reactions and 3 genes.
The model file names no subsystems; reactions are grouped by the subsystem or pathway that their identifiers have in BiGG, VMH, KEGG or MetaCyc, so a group may be only a fragment of its pathway.

- ATP + D-fructose-6-phosphate <-> ADP + H+ + D-fructose-1,6-bisphosphate in the cytosol. ATP:D-fructose-6-phosphate 1-phosphotransferase (EC 2.7.1.11), encoded by CCAN_RS04885. KEGG R00756.
- H2O + D-fructose-1,6-bisphosphate -> Phosphate + D-fructose-6-phosphate in the cytosol. D-Fructose-1,6-bisphosphate 1-phosphohydrolase (EC 3.1.3.11), encoded by CCAN_RS01355. KEGG R00762.
- D-fructose-1,6-bisphosphate <-> Glycerone-phosphate + Glyceraldehyde3-phosphate in the cytosol. D-fructose-1,6-bisphosphate D-glyceraldehyde-3-phosphate-lyase (glycerone-phosphate-forming) (EC 4.1.2.13), encoded by CCAN_RS07850. KEGG R01068.